One subsystem of 2702.484 (emmamglass/bacterialvaginosis_interactions), a genome-scale metabolic model of Gardnerella vaginalis: 3 reactions and 5 genes.
The model file names no subsystems; reactions are grouped by the subsystem or pathway that their identifiers have in BiGG, VMH, KEGG or MetaCyc, so a group may be only a fragment of its pathway.
Gene identifiers with a prefix, such as mah:MEALZ_2286, appear to be sequence matches in KEGG and can belong to other species.

1. ammonium-hydroxide:NADP+ oxidoreductase, EC 1.7.1.4
   3 NADH + Nitrite + 4 H+ => 3 NAD + NH4OH + H2O  (cytosol)
   Genes: mah:MEALZ_2286

2. reduced ferredoxin:dinitrogen oxidoreductase (ATP-hydrolysing), EC 1.18.6.1
   N2 + 8 Reducedferredoxin + 16 H2O + 16 ATP <=> 8 Oxidizedferredoxin + H2 + 16 ADP + 16 Phosphate + 2 NH3 + 6 H+  (cytosol)
   Genes: mdv:C5Q96_04625

3. ATP:carbamate phosphotransferase, EC 2.7.2.2
   Carbamate + ATP <=> ADP + Carbamoylphosphate  (cytosol)
   Genes: gva:HMPREF0424_0918 or haxi:HAALTHF_04080n or gva:HMPREF0424_0917

Subsystem: Nitrogen metabolism